One subsystem of Path2Models BMID000000140458, a genome-scale metabolic model of Pseudomonas putida S16: 4 reactions and 14 genes.
The model assigns no subsystems; reactions are grouped by the KEGG pathway of their KEGG reaction, so a group may be only a fragment of its pathway. Arrows are two-way because the pipeline did not curate directions.

reaction | equation | compartment | EC | gene rule | PMID
(3S)-3-hydroxyacyl-CoA hydro-lyase | H2O + 2,3-didehydroadipoyl-CoA <=> 3-hydroxyadipyl-CoA | intracellular | 4.2.1.17 | PPS_1486 or PPS_1829 or PPS_2687 or PPS_3434 or PPS_1699 | -
(S)-3-hydroxyacyl-CoA:NAD+ oxidoreductase | H(+) + NADH(2-) + 3-oxoadipyl-CoA(5-) <=> 3-hydroxyadipyl-CoA + NAD(+) | intracellular | 1.1.1.157, 1.1.1.35 | PPS_0295 or PPS_2689 or PPS_3225 or PPS_1699 or MetaCyc_GH0R_2651_MONOMER | -
6-oxohexanoate:NADP oxidoreductase | H2O + NADP(+) + 6-oxohexanoate <=> 2 H(+) + adipate(2-) + NADPH | intracellular | 1.2.1.4, 1.2.1.63 | PPS_2048 or PPS_2136 or PPS_3095 or PPS_3966 | -
epsilon-Caprolactone lactonohydrolase | H2O + hexano-6-lactone <=> H(+) + 6-hydroxyhexanoate | intracellular | 3.1.1.-, 3.1.1.17 | PPS_1791 | -

Subsystem: Caprolactam degradation